De Novo Triacylglycerol Biosynthesis TG(10:0/10:0/18:0) (SMP0101184, PW102224)

Organism: Mus musculus
Category: Metabolic

Summary:
A triglyceride (TG, triacylglycerol, TAG, or triacylglyceride) is an ester derived from glycerol and three fatty acids. Triglycerides are the main constituents of body fat in humans and other animals, as well as vegetable fat. They are also present in the blood to enable the bidirectional transference of adipose fat and blood glucose from the liver, and are a major component of human skin oils (Wikipedia). De novo biosynthesis of triglycerides is also known as the phosphatidic acid pathway, and it is mainly associated with the liver and adipose tissue. All membrane-localized enzymes are coloured dark green in the image. First, dihydroxyacetone phosphate (or glycerone phosphate) from glycolysis is used by the cytosolic enzyme glycerol-3-phosphate dehydrogenase [NAD(+)] to synthesize sn-glycerol 3-phosphate. Second, the mitochondrial outer membrane enzyme glycerol-3-phosphate acyltransferase esterifies an acyl-group to the sn-1 position of sn-glycerol 3-phosphate to form 1-acyl-sn-glycerol 3-phosphate (lysophosphatidic acid or LPA). The next three steps are localized to the endoplasmic reticulum membrane. The enzyme 1-acyl-sn-glycerol-3-phosphate acyltransferase converts LPA into phosphatidic acid (1,2-diacyl-sn-glycerol 3-phosphate) by esterifying an acyl-group to the sn-2 position of the glycerol backbone. Next, magnesium-dependent phosphatidate phosphatase catalyzes the conversion of phosphatidic acid into diacylglycerol. Last, the enzyme diacylglycerol O-acyltransferase synthesizes triacylglycerol from diacylglycerol and a fatty acyl-CoA.

Proteins:
Diacylglycerol O-acyltransferase 1 (Dgat1, Q9Z2A7); Glycerol-3-phosphate acyltransferase 1, mitochondrial (Gpam, Q61586); Phosphatidate phosphatase LPIN1 (Lpin1, Q91ZP3); 1-acyl-sn-glycerol-3-phosphate acyltransferase beta (Agpat2, Q8K3K7); Glycerol-3-phosphate dehydrogenase [NAD(+)], cytoplasmic (Gpd1, P13707)

Metabolites:
Coenzyme A; DG(10:0/10:0/0:0); Decanoyl-CoA; Dihydroxyacetone phosphate; Glycerol 3-phosphate; Hydrogen Ion; LPA(10:0/0:0); NAD; NADH; PA(10:0/10:0); Phosphate; Stearoyl-CoA; TG(10:0/10:0/18:0); Water

Reactions and transport:
1. NADH + Dihydroxyacetone phosphate + Hydrogen Ion => NAD + Glycerol 3-phosphate; catalysed by Glycerol-3-phosphate dehydrogenase [NAD(+)], cytoplasmic (Gpd1)
2. Decanoyl-CoA + Glycerol 3-phosphate => Coenzyme A + LPA(10:0/0:0); catalysed by Glycerol-3-phosphate acyltransferase 1, mitochondrial (Gpam)
3. Transport: LPA(10:0/0:0) [Mitochondrial Outer Membrane] => LPA(10:0/0:0) [Endoplasmic Reticulum Membrane]
4. LPA(10:0/0:0) + Decanoyl-CoA => Coenzyme A + PA(10:0/10:0); catalysed by 1-acyl-sn-glycerol-3-phosphate acyltransferase beta (Agpat2)
5. Water + PA(10:0/10:0) => DG(10:0/10:0/0:0) + Phosphate; catalysed by Phosphatidate phosphatase LPIN1 (Lpin1)
6. DG(10:0/10:0/0:0) + Stearoyl-CoA => Coenzyme A + TG(10:0/10:0/18:0); catalysed by Diacylglycerol O-acyltransferase 1 (Dgat1)

Linked pathways:
Glycolysis via Dihydroxyacetone phosphate